One subsystem of E. coli iJR904 (bioasp/meneco-pp), a genome-scale metabolic model of an organism or community that the file does not name: 146 reactions.
The model file names no subsystems; reactions are grouped by the subsystem or pathway that their identifiers have in BiGG, VMH, KEGG or MetaCyc, so a group may be only a fragment of its pathway.

1. 2-dehydro-D-gluconate reductase (NADH)
   2-Dehydro-D-gluconate + H+ + NADH => D-Gluconate + NAD+  (cytosol)

2. 2-dehydro-D-gluconate reductase (NADPH), EC 1.1.1.215
   2-Dehydro-D-gluconate + H+ + NADPH => NADP+ + D-Gluconate  (cytosol)

3. 3-(3-hydroxy-phenyl)propionate hydroxylase, EC 1.14.13.127
   3-(3-hydroxy-phenyl)propionate + H+ + NADH + O2 => H2O + NAD+ + 3-(2,3-Dihydroxyphenyl)propanoate  (cytosol)

4. 2,3-dihydroxypheylpropionate 1,2-dioxygenase, EC 1.13.11.16
   3-(2,3-Dihydroxyphenyl)propanoate + O2 => 2-Hydroxy-6-oxonona-2,4-diene-1,9-dioate + H+  (cytosol)

5. 2-hydroxy-6-ketonona-2,4-dienedioic acid hydrolase, EC 3.7.1.14
   H2O + 2-Hydroxy-6-oxonona-2,4-diene-1,9-dioate => Succinate + H+ + 2-Oxopent-4-enoate  (cytosol)

6. Methylisocitrate lyase, EC 4.1.3.30
   Methylisocitrate <=> Pyruvate + Succinate  (cytosol)

7. 2-dehydro-3-deoxy-6-phosphogalactonate aldolase, EC 4.1.2.21, 4.1.2.55
   2-Dehydro-3-deoxy-D-galactonate 6-phosphate <=> Pyruvate + Glyceraldehyde 3-phosphate  (cytosol)

8. Tagatose-bisphosphate aldolase, EC 4.1.2.40
   tagdp-D <=> Glyceraldehyde 3-phosphate + Dihydroxyacetone phosphate  (cytosol)

9. L-fuculose 1-phosphate aldolase, EC 4.1.2.17
   L-Fuculose 1-phosphate <=> lald-L + Dihydroxyacetone phosphate  (cytosol)

10. Glycerol-3-phosphate dehydrogenase (NADP), EC 1.1.1.94
   Glycerol 3-phosphate + NADP+ <=> H+ + NADPH + Dihydroxyacetone phosphate  (cytosol)

11. Rhamnulose-1-phosphate aldolase, EC 4.1.2.19
   L-Rhamnulose 1-phosphate <=> lald-L + Dihydroxyacetone phosphate  (cytosol)

12. Lactaldehyde dehydrogenase, EC 1.2.1.22
   H2O + lald-L + NAD+ => 2 H+ + lac-L + NADH  (cytosol)

13. Lacaldehyde reductase (S-propane-1,2-diol forming), EC 1.1.1.77
   H+ + lald-L + NADH <=> (S)-Propane-1,2-diol + NAD+  (cytosol)

14. Arabinose-5-phosphate isomerase, EC 5.3.1.13
   ru5p-D <=> D-Arabinose 5-phosphate  (cytosol)

15. Alpha-amylase
   1,4-alpha-D-glucan => Maltohexaose  (cytosol)

16. Maltodextrin glucosidase (maltohexaose), EC 3.2.1.20
   H2O + Maltohexaose => glc-D + Maltopentaose  (cytosol)

17. D-glucose O-acetyltransferase, EC 2.3.1.79
   Acetyl-CoA + glc-D <=> acglc-D + CoA  (cytosol)

18. Amylomaltase (maltopentaose), EC 2.4.1.25
   Maltose C12H22O11 + Maltopentaose => Maltohexaose + glc-D  (cytosol)

19. Maltodextrin phosphorylase (maltohexaose), EC 2.4.1.1
   Maltohexaose + Phosphate <=> D-Glucose 1-phosphate + Maltopentaose  (cytosol)

20. Maltodextrin phosphorylase (maltopentaose), EC 2.4.1.1
   Maltopentaose + Phosphate <=> D-Glucose 1-phosphate + Maltotetraose  (cytosol)

21. UDPglucose--hexose-1-phosphate uridylyltransferase, EC 2.7.7.12
   Alpha-D-Galactose 1-phosphate + UDPglucose <=> D-Glucose 1-phosphate + UDPgalactose  (cytosol)

22. Amylomaltase (maltotetraose), EC 2.4.1.25
   Maltose C12H22O11 + Maltotetraose => glc-D + Maltopentaose  (cytosol)

23. Maltodextrin glucosidase (maltopentaose), EC 3.2.1.20, 3.2.1.74
   H2O + Maltopentaose => Maltotetraose + glc-D  (cytosol)

24. Maltodextrin glucosidase (maltotetraose)
   H2O + Maltotetraose => Maltotriose C18H32O16 + glc-D  (cytosol)

25. Maltodextrin glucosidase (maltotriose), EC 3.2.1.20
   H2O + Maltotriose C18H32O16 => glc-D + Maltose C12H22O11  (cytosol)

26. Maltose O-acetyltransferase, EC 2.3.1.79
   Acetyl-CoA + Maltose C12H22O11 <=> Acetyl-maltose + CoA  (cytosol)

27. Alpha-amylase (periplasm)
   1,4-alpha-D-glucan => Maltohexaose  (periplasm)

28. Arbutin 6-phosphate glucohydrolase, EC 3.2.1.86
   Arbutin 6-phosphate + H2O => D-Glucose 6-phosphate + Hydroquinone  (cytosol)

29. Alpha,alpha-trehalose-phosphate synthase (UDP-forming), EC 2.4.1.15
   D-Glucose 6-phosphate + UDPglucose => Alpha,alpha'-Trehalose 6-phosphate + H+ + UDP C9H11N2O12P2  (cytosol)

30. Trehalose-6-phosphate hydrolase, EC 3.2.1.122, 3.2.1.93
   H2O + Alpha,alpha'-Trehalose 6-phosphate => D-Glucose 6-phosphate + glc-D  (cytosol)

31. Trehalose-phosphatase, EC 3.1.3.12
   H2O + Alpha,alpha'-Trehalose 6-phosphate => Phosphate + Trehalose  (cytosol)

32. Alpha,alpha-trehalase, EC 3.2.1.28
   H2O + Trehalose => 2 glc-D  (cytosol)

33. Acetyl-CoA:acetoacetyl-CoA transferase, EC 2.8.3.8, 2.8.3.9
   Acetoacetate + Acetyl-CoA => Acetate + Acetoacetyl-CoA  (cytosol)

34. N-acetylmuramate 6-phosphate hydrolase, EC 4.2.1.126
   N-acetylmuramate 6-phosphate + H2O => lac-D + N-Acetyl-D-glucosamine 6-phosphate  (cytosol)

35. N-acetylmannosamine 6-phosphate epimerase, EC 5.1.3.9
   N-Acetyl-D-mannosamine 6-phosphate <=> N-Acetyl-D-glucosamine 6-phosphate  (cytosol)

36. N-Acetylneuraminate lyase, EC 4.1.3.3
   N-Acetylneuraminate => Pyruvate + N-Acetyl-D-mannosamine  (cytosol)

37. Adenosine hydrolase, EC 3.2.2.1, 3.2.2.7, 3.2.2.8
   Adenosine + H2O => rib-D + Adenine  (cytosol)

38. Ribokinase, EC 2.7.1.15
   ATP C10H12N5O13P3 + rib-D => ADP C10H12N5O10P2 + H+ + Alpha-D-Ribose 5-phosphate  (cytosol)

39. Phosphopentomutase, EC 5.4.2, 5.4.2.2, 5.4.2.7
   Alpha-D-Ribose 1-phosphate <=> Alpha-D-Ribose 5-phosphate  (cytosol)

40. Alcohol dehydrogenase (glycerol), EC 1.1.1.21, 1.1.1.72
   D-Glyceraldehyde + H+ + NADH <=> NAD+ + Glycerol  (cytosol)

41. Glycerol dehydrogenase, EC 1.1.1.6
   Glycerol + NAD+ => H+ + Dihydroxyacetone + NADH  (cytosol)

42. Glycerol kinase, EC 2.7.1.30
   ATP C10H12N5O13P3 + Glycerol => ADP C10H12N5O10P2 + H+ + Glycerol 3-phosphate  (cytosol)

43. Glycerol-3-phosphatase, EC 3.1.3.2, 3.1.3.21
   Glycerol 3-phosphate + H2O => Phosphate + Glycerol  (cytosol)

44. Aldehyde dehydrogenase (propanal, NADP)
   H2O + NADP+ + Propanal => 2 H+ + NADPH + Propionate (n-C3:0)  (cytosol)

45. Acetate-CoA ligase (ADP-forming), EC 6.2.1.13
   ATP C10H12N5O13P3 + CoA + Propionate (n-C3:0) => ADP C10H12N5O10P2 + Propanoyl-CoA + Phosphate  (cytosol)

46. Phosphate acetyltransferase, EC 2.3.1.222, 2.3.1.8
   Phosphate + Propanoyl-CoA => Propanoyl phosphate + CoA  (cytosol)

47. Propionate kinase, EC 2.7.2.15
   ADP C10H12N5O10P2 + Propanoyl phosphate <=> ATP C10H12N5O13P3 + Propionate (n-C3:0)  (cytosol)

48. Allose kinase, EC 2.7.1.55
   all-D + ATP C10H12N5O13P3 => ADP C10H12N5O10P2 + H+ + D-Allose 6-phosphate  (cytosol)

49. Allantoate amidohydrolase, EC 3.5.3.9
   Allantoate + 2 H2O + 2 H+ => (-)-Ureidoglycolate + CO2 + 2 Ammonium  (cytosol)

50. Ureidoglycolate dehydrogenase, EC 1.1.1.154, 1.1.1.350
   NAD+ + (-)-Ureidoglycolate => H+ + Oxalureate + NADH  (cytosol)

51. Altronate hydrolase, EC 4.2.1.7
   D-Altronate => 2-Dehydro-3-deoxy-D-gluconate + H2O  (cytosol)

52. 2-dehydro-3-deoxygluconokinase, EC 2.7.1.178, 2.7.1.45
   2-Dehydro-3-deoxy-D-gluconate + ATP C10H12N5O13P3 => ADP C10H12N5O10P2 + 2-Dehydro-3-deoxy-D-gluconate 6-phosphate + H+  (cytosol)

53. L-arabinose isomerase, EC 5.3.1.4, 5.3.1.5
   arab-L <=> rbl-L  (cytosol)

54. L-ribulokinase (L-ribulose), EC 2.7.1.16
   ATP C10H12N5O13P3 + rbl-L => ADP C10H12N5O10P2 + H+ + ru5p-L  (cytosol)

55. L-ascorbate 6-phosphate lactonase, EC 3.1.1, 3.1.1.-
   L-ascorbate-6-phosphate + H2O => H+ + 3-keto-L-gulonate-6-phosphate  (cytosol)

56. 3-keto-L-gulonate 6-phosphate decarboxylase, EC 4.1.1.85
   3-keto-L-gulonate-6-phosphate + H+ => CO2 + xu5p-L  (cytosol)

57. L-xylulose 5-phosphate 3-epimerase, EC 5.-.-.-, 5.1.3.22
   xu5p-L => ru5p-L  (cytosol)

58. Cinnamate dioxygenase, EC 1.14.12.19
   Trans-Cinnamate + H+ + NADH + O2 => NAD+ + Cis-3-(3-carboxyethenyl)-3,5-cyclohexadiene-1,2-diol  (cytosol)

59. 2,3-dihydroxycinnamate dehydrogenase, EC 1.3.1.87
   Cis-3-(3-carboxyethenyl)-3,5-cyclohexadiene-1,2-diol + NAD+ => H+ + 2,3-dihydroxicinnamic acid + NADH  (cytosol)

60. 2,3-dihydroxycinnamate 1,2-dioxygenase, EC 1.13.11.16
   2,3-dihydroxicinnamic acid + O2 => H+ + 2-hydroxy-6-ketononatrienedioate  (cytosol)

61. 2-hydroxy-6-ketononotrienedioate hydrolase, EC 3.7.1.14
   H2O + 2-hydroxy-6-ketononatrienedioate => H+ + 2-Oxopent-4-enoate + Fumarate  (cytosol)

62. Cytidine hydrolase, EC 3.2.2.3, 3.2.2.8
   Cytidine + H2O => Cytosine + rib-D  (cytosol)

63. 2,3-diaminopropionate amonnia lyase, EC 4.3.1.15
   2,3-diaminopropionate + H2O => Pyruvate + 2 Ammonium  (cytosol)

64. 2,5-diketo-D-gluconate reductase
   2,5-diketo-D-gluconate + H+ + NADPH => NADP+ + 2-Dehydro-L-gulonate  (cytosol)

65. 2-dehydro-L-gulonate reductase (NADH)
   2-Dehydro-L-gulonate + H+ + NADH => idon-L + NAD+  (cytosol)

66. 2-dehydro-L-gulonate reductase (NADPH)
   2-Dehydro-L-gulonate + H+ + NADPH => NADP+ + idon-L  (cytosol)

67. 2,5-diketo-D-gluconate reductase (NADH)
   2,5-diketo-D-gluconate + H+ + NADH => 5-Dehydro-D-gluconate + NAD+  (cytosol)

68. L-indonate 5-dehydrogenase (NADP), EC 1.1.1.264
   5-Dehydro-D-gluconate + H+ + NADPH => NADP+ + idon-L  (cytosol)

69. 2,5-diketo-D-gluconate reductase (NADPH), EC 1.1.1, 1.1.1.215
   2,5-diketo-D-gluconate + H+ + NADPH => 5-Dehydro-D-gluconate + NADP+  (cytosol)

70. 2,3 dioxo-L-gulonate reductase, EC 1.1.1.130
   2,3-Dioxo-L-gulonate + H+ + NADH => 3-Dehydro-L-gulonate + NAD+  (cytosol)

71. 3-keto-L-gulonate kinase, EC 2.7.1.53
   3-Dehydro-L-gulonate + ATP C10H12N5O13P3 => ADP C10H12N5O10P2 + H+ + 3-keto-L-gulonate-6-phosphate  (cytosol)

72. Deoxyribose-phosphate aldolase, EC 4.1.2.4
   2-Deoxy-D-ribose 5-phosphate => Acetaldehyde + Glyceraldehyde 3-phosphate  (cytosol)

73. Aldehyde dehydrogenase (acetaldehyde, NAD), EC 1.2.1.3, 1.2.1.5
   Acetaldehyde + H2O + NAD+ => Acetate + 2 H+ + NADH  (cytosol)

74. Aldehyde dehydrogenase (acetaldehyde, NADP), EC 1.2.1.-, 1.2.1.4, 1.2.1.5
   Acetaldehyde + H2O + NADP+ => Acetate + 2 H+ + NADPH  (cytosol)

75. L-fuculokinase, EC 2.7.1.51
   ATP C10H12N5O13P3 + fcl-L => ADP C10H12N5O10P2 + H+ + L-Fuculose 1-phosphate  (cytosol)

76. Beta-fructofuranosidase, EC 3.2.1.26
   H2O + Sucrose 6-phosphate => D-Glucose 6-phosphate + D-Fructose  (cytosol)

77. Fructose-1-phosphate kinase, EC 2.7.1.56
   ATP C10H12N5O13P3 + D-Fructose 1-phosphate => ADP C10H12N5O10P2 + H+ + D-Fructose 1,6-bisphosphate  (cytosol)

78. Fructoselysine 3-epimerase
   Psicoselysine <=> Fructoselysine  (cytosol)

79. Fructoselysine Kinase
   ATP C10H12N5O13P3 + Fructoselysine => ADP C10H12N5O10P2 + H+ + Fructoselysine Phosphate  (cytosol)

80. Glycerol 2-phosphate phosphatase (periplasmic), EC 3.1.3.19
   Glycerol 2-phosphate + H2O => Phosphate + Glycerol  (periplasm)

81. Glucosamine-6-phosphate deaminase, EC 3.5.99.6
   D-Glucosamine 6-phosphate + H2O => Ammonium + D-Fructose 6-phosphate  (cytosol)

82. D-fructose 6-phosphate phosphatase
   D-Fructose 6-phosphate + H2O => Phosphate + D-Fructose  (cytosol)

83. Mannitol-1-phosphate 5-dehydrogenase, EC 1.1.1.17
   D-Mannitol 1-phosphate + NAD+ <=> H+ + D-Fructose 6-phosphate + NADH  (cytosol)

84. Mannose-6-phosphate isomerase, EC 5.3.1.8
   D-Mannose 6-phosphate <=> D-Fructose 6-phosphate  (cytosol)

85. Sorbitol-6-phosphate dehydrogenase, EC 1.1.1.140
   NAD+ + D-Sorbitol 6-phosphate <=> H+ + D-Fructose 6-phosphate + NADH  (cytosol)

86. Galactarate dehydratase, EC 4.2.1.42
   galct-D => H2O + 5-Dehydro-4-deoxy-D-glucarate  (cytosol)

87. 5-dehydro-4-deoxyglucarate aldolase, EC 4.1.2.20
   5-Dehydro-4-deoxy-D-glucarate => Pyruvate + 2-Hydroxy-3-oxopropanoate  (cytosol)

88. Hydroxypyruvate isomerase, EC 5.3.1.22
   Hydroxypyruvate <=> 2-Hydroxy-3-oxopropanoate  (cytosol)

89. Tartronate semialdehyde reductase, EC 1.1.1, 1.1.1.60
   2-Hydroxy-3-oxopropanoate + H+ + NADH <=> NAD+ + (R)-Glycerate  (cytosol)

90. L-galactonate oxidoreductase, EC 1.1.1.
   galctn-L + NAD+ => H+ + D-Tagaturonate + NADH  (cytosol)

91. Glucuronate isomerase (D-galacturonate), EC 5.3.1.12
   D-Galacturonate <=> D-Tagaturonate  (cytosol)

92. Galactonate dehydratase, EC 4.2.1.140, 4.2.1.6
   galctn-D => 2-Dehydro-3-deoxy-D-galactonate + H2O  (cytosol)

93. 2-dehydro-3-deoxygalactonokinase, EC 2.7.1.178, 2.7.1.58
   2-Dehydro-3-deoxy-D-galactonate + ATP C10H12N5O13P3 => ADP C10H12N5O10P2 + H+ + 2-Dehydro-3-deoxy-D-galactonate 6-phosphate  (cytosol)

94. Aldose-1-epimerase, EC 5.1.3.3
   gal-bD => D-Galactose  (periplasm)

95. Gamma glutamyl putrescine oxidase
   Gamma-glutamyl-putrescine + H2O + O2 => Hydrogen peroxide + Ammonium + Gamma-glutamyl-gamma-butyraldehyde  (cytosol)

96. Gamma-glutamyl-gamma aminobutyric acid dehydrogenase, EC 1.2.1.-
   Gamma-glutamyl-gamma-butyraldehyde + H2O + NADP+ <=> 2 H+ + NADPH + Gamma-glutamyl-gamma aminobutyric acid  (cytosol)

97. Glucarate dehydratase, EC 4.2.1.40
   D-Glucarate => H2O + 5-Dehydro-4-deoxy-D-glucarate  (cytosol)

98. Galactitol-1-phosphate dehydrogenase, EC 1.1.1.251, 1.1.1.
   Galactitol 1-phosphate + NAD+ <=> H+ + tag6p-D + NADH  (cytosol)

99. Phosphofructokinase, EC 2.7.1.11, 2.7.1.144, 2.7.1.56
   ATP C10H12N5O13P3 + tag6p-D => tagdp-D + ADP C10H12N5O10P2 + H+  (cytosol)

100. Glucuronate isomerase (D-glucuronate), EC 5.3.1.12
   D-Glucuronate <=> D-Fructuronate  (cytosol)

101. Mannonate oxidoreductase, EC 1.1.1.57
   D-Mannonate + NAD+ <=> H+ + D-Fructuronate + NADH  (cytosol)

102. 4-hydroxy-2-oxopentanoate aldolase, EC 4.1.2, 4.1.2.n4, 4.1.3.39
   4-Hydroxy-2-oxopentanoate => Pyruvate + Acetaldehyde  (cytosol)

103. Hydroxypyruvate reductase (NADH), EC 1.1.1.26, 1.1.1.29, 1.1.1.81
   H+ + Hydroxypyruvate + NADH => NAD+ + (R)-Glycerate  (cytosol)

104. Hydroxypyruvate reductase (NADPH), EC 1.1.1, 1.1.1.79, 1.1.1.81
   H+ + Hydroxypyruvate + NADPH => NADP+ + (R)-Glycerate  (cytosol)

105. Acetyl-CoA:hexanoate-CoA transferase, EC 2.8.3.8
   Acetyl-CoA + Hexanoate (n-C6:0) => Acetate + Hexanoyl-CoA (n-C6:0CoA)  (cytosol)

106. B-galactosidase, EC 3.2.1.108, 3.2.1.23
   H2O + Lactose C12H22O11 => D-Galactose + glc-D  (cytosol)

107. Galactokinase, EC 2.7.1.6
   ATP C10H12N5O13P3 + D-Galactose <=> ADP C10H12N5O10P2 + H+ + Alpha-D-Galactose 1-phosphate  (cytosol)

108. B-galactosidase, EC 3.2.1.108, 3.2.1.23
   H2O + Lactose C12H22O11 => glc-D + D-Galactose  (periplasm)

109. Malate decarboxylating oxidoreductase (decarboxylating), EC 1.1.1.83
   mal-D + NAD+ => Pyruvate + CO2 + NADH  (cytosol)

110. 2-O-alpha-mannosyl-6-phosphate-D-glycerate hydrolase, EC 3.2.1.170
   H2O + 2(alpha-D-Mannosyl-6-phosphate)-D-glycerate => D-Mannose 6-phosphate + (R)-Glycerate  (cytosol)

111. Mannose 6-phosphate phosphatase
   H2O + D-Mannose 6-phosphate => Phosphate + D-Mannose  (cytosol)

112. Hexokinase (D-mannose:ATP), EC 2.7.1.1, 2.7.1.7
   ATP C10H12N5O13P3 + D-Mannose => ADP C10H12N5O10P2 + H+ + D-Mannose 6-phosphate  (cytosol)

113. Phosphomannomutase, EC 5.4.2.8
   D-Mannose 1-phosphate <=> D-Mannose 6-phosphate  (cytosol)

114. 2-methylcitrate dehydratase, EC 4.2.1.79
   2-Methylcitrate => H2O + Cis-2-Methylaconitate  (cytosol)

115. Maltodextrin glucosidase (maltoheptaose), EC 3.2.1.20
   H2O + Maltoheptaose => Maltohexaose + glc-D  (cytosol)

116. Methylmalonyl-CoA mutase, EC 5.4.99.2
   Succinyl-CoA => (R)-Methylmalonyl-CoA  (cytosol)

117. Methylmalonyl-CoA epimerase, EC 5.1.99.1
   (R)-Methylmalonyl-CoA <=> (S)-Methylmalonyl-CoA  (cytosol)

118. D-mannonate hydrolyase, EC 4.2.1.8
   D-Mannonate => 2-Dehydro-3-deoxy-D-gluconate + H2O  (cytosol)

119. Phenylacetate-CoA ligase, EC 6.2.1.30
   ATP C10H12N5O13P3 + CoA + Phenylacetic acid => Diphosphate + AMP C10H12N5O7P + Phenylacetyl-CoA  (cytosol)

120. Phosphoglycolate phosphatase, EC 3.1.3.18
   2-Phosphoglycolate + H2O => Phosphate + Glycolate C2H3O3  (cytosol)

121. Glycolate oxidase
   Glycolate C2H3O3 + Ubiquinone-8 => Glyoxylate + Ubiquinol-8  (cytosol)

122. Glycolate oxidase
   Glycolate C2H3O3 + Menaquinone 8 => Menaquinol 8 + Glyoxylate  (cytosol)

123. Glycolate oxidase
   2-Demethylmenaquinone 8 + Glycolate C2H3O3 => 2-Demethylmenaquinol 8 + Glyoxylate  (cytosol)

124. Phytase (periplasm)
   6 H2O + Myo-Inositol hexakisphosphate => 6 Phosphate + Myo-Inositol  (periplasm)

125. Phenylpropanoate Dioxygenase, EC 1.14.12.19
   H+ + NADH + O2 + Phenylpropanoate => Cis-3-(3-carboxyethyl)-3,5-cyclohexadiene-1,2-diol + NAD+  (cytosol)

126. 2,3-dihydroxyphenylpropionate dehydrogenase, EC 1.3.1.87
   Cis-3-(3-carboxyethyl)-3,5-cyclohexadiene-1,2-diol + NAD+ => H+ + 3-(2,3-Dihydroxyphenyl)propanoate + NADH  (cytosol)

127. Ribose 1-phosphokinase
   ATP C10H12N5O13P3 + Alpha-D-Ribose 1-phosphate => ADP C10H12N5O10P2 + H+ + D-Ribose 1,5-bisphosphate  (cytosol)

128. Ribose-1,5-bisphosphokinase, EC 2.7.4.23
   ATP C10H12N5O13P3 + D-Ribose 1,5-bisphosphate => ADP C10H12N5O10P2 + 5-Phospho-alpha-D-ribose 1-diphosphate  (cytosol)

129. Ribose 5-phosphate phosphatase
   H2O + Alpha-D-Ribose 5-phosphate => Phosphate + rib-D  (periplasm)

130. L-rhamnose isomerase, EC 5.3.1.14
   L-Rhamnose <=> L-Rhamnulose  (cytosol)

131. Rhamnulokinase, EC 2.7.1.5
   ATP C10H12N5O13P3 + L-Rhamnulose => ADP C10H12N5O10P2 + H+ + L-Rhamnulose 1-phosphate  (cytosol)

132. L(+)-tartrate dehydratase, EC 4.2.1.32
   tartr-L => H2O + Oxaloacetate  (cytosol)

133. Taurine dioxygenase, EC 1.14.11.17
   2-Oxoglutarate + O2 + Taurine C2H7NO3S => Sulfite + CO2 + Succinate + H+ + Aminoacetaldehyde  (cytosol)

134. Alpha,alpha-trehalase (periplasm), EC 3.2.1.28
   H2O + Trehalose => 2 glc-D  (periplasm)

135. UDP-N-acetyl-D-galactosamine pyrophosphohydrolase (periplasm), EC 3.6.1.45
   H2O + UDP-N-acetyl-D-galactosamine => UMP C9H11N2O9P + N-Acetyl-D-galactosamine 1-phosphate + 2 H+  (periplasm)

136. N-acetyl-D-galactosamine 1-phosphatase (periplasm), EC 3.1.3.10
   N-Acetyl-D-galactosamine 1-phosphate + H2O => N-Acetyl-D-galactosamine + Phosphate  (periplasm)

137. UDP-N-acetyl-D-glucosamine pyrophosphohydrolase (periplasm), EC 3.6.1.45
   H2O + UDP-N-acetyl-D-glucosamine => UMP C9H11N2O9P + N-Acetyl-D-glucosamine 1-phosphate + 2 H+  (periplasm)

138. N-acetyl-D-glucosamine 1-phosphatase (periplasm), EC 3.1.3.10
   N-Acetyl-D-glucosamine 1-phosphate + H2O => Phosphate + N-Acetyl-D-glucosamine  (periplasm)

139. UDPgalactose pyrophosphohydrolase, EC 3.6.1.45
   H2O + UDPgalactose => UMP C9H11N2O9P + Alpha-D-Galactose 1-phosphate + 2 H+  (periplasm)

140. D-galactose 1-phosphatase, EC 3.1.3.94
   Alpha-D-Galactose 1-phosphate + H2O => Phosphate + D-Galactose  (periplasm)

141. UDPglucose pyrophosphohydrolase, EC 3.6.1.45, 3.6.1.8, 3.6.1.9
   H2O + UDPglucose => UMP C9H11N2O9P + D-Glucose 1-phosphate + 2 H+  (periplasm)

142. UDP-D-glucuronate pyrophosphohydrolase (periplasm)
   H2O + UDP-D-glucuronate => UMP C9H11N2O9P + D-Glucuronate 1-phosphate + 2 H+  (periplasm)

143. Glucuronate 1-phosphate phosphatase (periplasm)
   D-Glucuronate 1-phosphate + H2O => D-Glucuronate + Phosphate  (periplasm)

144. Uridine hydrolase, EC 3.2.2.3
   H2O + Uridine => rib-D + Uracil  (cytosol)

145. Xylose isomerase, EC 5.3.1.5
   xyl-D <=> xylu-D  (cytosol)

146. L-xylulokinase, EC 2.7.1.53
   ATP C10H12N5O13P3 + xylu-L => ADP C10H12N5O10P2 + H+ + xu5p-L  (cytosol)

Subsystem: Alternate Carbon Metabolism